Alternate Carbon Metabolism in Citrobacter amalonaticus
Subsystem of KBase model GCF_001558935.1, a genome-scale metabolic model of Citrobacter amalonaticus. It holds 8 reactions and 7 genes.
The model file names no subsystems; reactions are grouped by the subsystem or pathway that their identifiers have in BiGG, VMH, KEGG or MetaCyc, so a group may be only a fragment of its pathway.

1. Lactose galactohydrolase, EC 3.2.1.108, 3.2.1.23
   H2O + LACT <-> D-Glucose + Galactose  (cytosol)
   Genes: AL524_RS21410

2. Tricarballylate oxidase
   Ubiquinone-8 + tricarballylate <-> cis-Aconitate + Ubiquinol-8  (cytosol)
   Genes: AL524_RS19470

3. Acetyl-CoA:maltose O-acetyltransferase, EC 2.3.1.79
   Acetyl-CoA + Maltose -> CoA + Acetyl-maltose  (cytosol)
   Genes: AL524_RS20785

4. D-Mannitol-1-phosphate:NAD+ 5-oxidoreductase, EC 1.1.1.17
   NAD + D-mannitol-1-phosphate <-> NADH + H+ + D-fructose-6-phosphate  (cytosol)
   Genes: AL524_RS02260

5. Arbutin 6-phosphate glucohydrolase, EC 3.2.1.86
   H2O + Arbutin-6P <-> D-glucose-6-phosphate + Quinol  (cytosol)
   Genes: AL524_RS09750 and AL524_RS07100

6. Maltodextrin phosphorylase (maltoheptaose)
   Phosphate + Maltoheptaose <-> Glucose-1-phosphate + Maltohexaose  (cytosol)
   Genes: AL524_RS01230

7. Maltodextrin phosphorylase (maltopentaose)
   Phosphate + Maltopentaose <-> Glucose-1-phosphate + Maltotetraose  (cytosol)
   Genes: AL524_RS01230

8. Maltodextrin phosphorylase (maltohexaose)
   Phosphate + Maltohexaose <-> Glucose-1-phosphate + Maltopentaose  (cytosol)
   Genes: AL524_RS01230

Genes: AL524_RS21410, AL524_RS01230, AL524_RS19470, AL524_RS20785, AL524_RS02260, AL524_RS09750, AL524_RS07100